28080.85 (emmamglass/PATHGENN): Riboflavin metabolism
Organism: Campylobacter upsaliensis
10 reactions and 9 genes.
The model file names no subsystems; reactions are grouped by the subsystem or pathway that their identifiers have in BiGG, VMH, KEGG or MetaCyc, so a group may be only a fragment of its pathway.
Identifiers like cux:CUP3940_1505 are KEGG genes, often of other species, which seem to stand in for this genome's matching genes.

- 5-Amino-6--5-phosphoribitylaminouracil + NADP <=> NADPH + H+ + 5-Amino-6--5-phosphoribosylaminouracil in the cytosol. 5-Amino-6-(5-Phosphoribitylamino)Uracil:Nadp+ 1'-Oxidoreductase (EC 1.1.1.193), encoded by cux:CUP3940_1505.
- 3 H2O + GTP => PPi + Formate + 3 H+ + 2,5-Diamino-6-(5'-phosphoribosylamino)-4-pyrimidineone in the cytosol. GTP 7,8-8,9-dihydrolase (diphosphate-forming) (EC 3.5.4.25), encoded by arn:CGK93_10245 or cux:CUP3940_0414 or cux:CUP3940_0294.
- 2,5-Diamino-6-(5'-phosphoribosylamino)-4-pyrimidineone + H2O + H+ => 5-Amino-6--5-phosphoribosylaminouracil + NH3 in the cytosol. 2,5-Diamino-6-hydroxy-4-(5-phosphoribosylamino)-pyrimidine 2-aminohydrolase (EC 3.5.4.26), encoded by cux:CUP3940_1505.
- D-Ribulose5-phosphate => 3-4-dihydroxy-2-butanone4-phosphate + Formate + H+ in the cytosol. 3,4-Dihydroxy-2-butanone 4-phosphate synthase (EC 4.1.99.12), encoded by cux:CUP3940_0414.
- 4--1-D-Ribitylamino-5-aminouracil + 3-4-dihydroxy-2-butanone4-phosphate => 2 H2O + Phosphate + H+ + 6-7-Dimethyl-8--1-D-ribityllumazine in the cytosol. 5-amino-6-(D-ribitylamino)uracil butanedionetransferase (EC 2.5.1.78), encoded by cux:CUP3940_0171.
- 2 6-7-Dimethyl-8--1-D-ribityllumazine + H+ => Riboflavin + 4--1-D-Ribitylamino-5-aminouracil in the cytosol. 6,7-Dimethyl-8-(1-D-ribityl)lumazine:6,7-dimethyl-8-(1-D-ribityl) (EC 2.5.1.9), encoded by cux:CUP3940_0964.
- Riboflavin + ATP <=> FMN + ADP in the cytosol. ATP:riboflavin 5'-phosphotransferase (EC 2.7.1.26), encoded by sbr:SY1_23010 or cux:CUP3940_0586.
- ATP + FMN => FAD + PPi in the cytosol. ATP:FMN adenylyltransferase (EC 2.7.7.2), encoded by sbr:SY1_23010 or cux:CUP3940_0586.
- H2O + FMN => Phosphate + H+ + Riboflavin in the cytosol. Fmn Hydrolase (EC 3.1.3.-, 3.1.3.102, 3.1.3.2), encoded by erm:EYR00_04730.
- H2O + 5-Amino-6--5-phosphoribitylaminouracil => 4--1-D-Ribitylamino-5-aminouracil + Phosphate in the cytosol. 5-amino-6-(5-phosphoribitylamino)uracil phosphatase (EC 3.1.3.-, 3.1.3.104), encoded by erm:EYR00_04730.

Genes: sbr:SY1_23010, cux:CUP3940_0586, cux:CUP3940_1505, arn:CGK93_10245, cux:CUP3940_0414, cux:CUP3940_0294, erm:EYR00_04730, cux:CUP3940_0964, cux:CUP3940_0171